# Riboflavin metabolism - Mycobacterium avium subsp. paratuberculosis E93
KEGG pathway mavu00740
Organism: Mycobacterium avium subsp. paratuberculosis E93 (Prokaryotes > Bacteria > Actinomycetota > Mycobacterium)
Derived from the reference map by orthology, which does not show that the pathway is active here.
Class: Metabolism > Metabolism of cofactors and vitamins

## Riboflavin biosynthesis, plants and bacteria, GTP => riboflavin/FMN/FAD (module M00125, partly present)
(1) GTP => 2,5-Diamino-6-(5-phospho-D-ribosylamino)pyrimidin-4(3H)-one. GTP + 4 H2O <=> Formate + 2,5-Diamino-6-(5-phospho-D-ribosylamino)pyrimidin-4(3H)-one + 2 Orthophosphate (R00425, EC 3.5.4.25). Catalysed by 3,4-dihydroxy 2-butanone 4-phosphate synthase / GTP cyclohydrolase II: RE97_13480.
(2) 2,5-Diamino-6-(5-phospho-D-ribosylamino)pyrimidin-4(3H)-one => 5-Amino-6-(5'-phosphoribosylamino)uracil. 2,5-Diamino-6-(5-phospho-D-ribosylamino)pyrimidin-4(3H)-one + H2O <=> 5-Amino-6-(5'-phosphoribosylamino)uracil + Ammonia (R03459, EC 3.5.4.26). Catalysed by diaminohydroxyphosphoribosylaminopyrimidine deaminase / 5-amino-6-(5-phosphoribosylamino)uracil reductase: RE97_13500.
(3) 5-Amino-6-(5'-phosphoribosylamino)uracil => 5-Amino-6-(5'-phospho-D-ribitylamino)uracil. 5-Amino-6-(5'-phospho-D-ribitylamino)uracil + NADP+ <=> 5-Amino-6-(5'-phosphoribosylamino)uracil + NADPH + H+ (R03458, EC 1.1.1.193). Catalysed by diaminohydroxyphosphoribosylaminopyrimidine deaminase / 5-amino-6-(5-phosphoribosylamino)uracil reductase: RE97_13500.
(4) 5-Amino-6-(5'-phospho-D-ribitylamino)uracil => 5-Amino-6-(1-D-ribitylamino)uracil. Reaction R07280. No gene is listed for this step.
(5) New starting compound: D-Ribulose 5-phosphate => L-3,4-Dihydroxybutan-2-one 4-phosphate. D-Ribulose 5-phosphate <=> L-3,4-Dihydroxybutan-2-one 4-phosphate + Formate (R07281, EC 4.1.99.12). Catalysed by 3,4-dihydroxy 2-butanone 4-phosphate synthase / GTP cyclohydrolase II: RE97_13480.
(6) 5-Amino-6-(1-D-ribitylamino)uracil + L-3,4-Dihydroxybutan-2-one 4-phosphate => 6,7-Dimethyl-8-(D-ribityl)lumazine. 5-Amino-6-(1-D-ribitylamino)uracil + L-3,4-Dihydroxybutan-2-one 4-phosphate <=> 6,7-Dimethyl-8-(D-ribityl)lumazine + 2 H2O + Orthophosphate (R04457, EC 2.5.1.78). Catalysed by 6,7-dimethyl-8-ribityllumazine synthase: RE97_13475.
(7) 6,7-Dimethyl-8-(D-ribityl)lumazine => Riboflavin. 2 6,7-Dimethyl-8-(D-ribityl)lumazine <=> Riboflavin + 5-Amino-6-(1-D-ribitylamino)uracil (R00066, EC 2.5.1.9). Catalysed by riboflavin synthase: RE97_13485.
(8) Riboflavin => FMN. ATP + Riboflavin <=> ADP + FMN (R00549, EC 2.7.1.26). Catalysed by riboflavin kinase / FMN adenylyltransferase: RE97_04490.
(9) FMN => FAD. ATP + FMN <=> Diphosphate + FAD (R00161, EC 2.7.7.2). Catalysed by riboflavin kinase / FMN adenylyltransferase: RE97_04490.

## Further reactions
  Reduced FMN => Dimethylbenzimidazole. Reduced FMN + Oxygen <=> Dimethylbenzimidazole + D-Erythrose 4-phosphate + H2O (R09083, EC 1.13.11.79). Catalysed by 5,6-dimethylbenzimidazole synthase: RE97_19430.
  Dimethylallyl phosphate + Reduced FMN => Prenylated FMNH2. Dimethylallyl phosphate + Reduced FMN <=> Prenylated FMNH2 + Orthophosphate (R11225, EC 2.5.1.129). Catalysed by flavin prenyltransferase: RE97_10975.
